Pathway: Non-homologous end-joining - Achromobacter xylosoxidans NH44784-1996
KEGG pathway axo03450
Organism: Achromobacter xylosoxidans NH44784-1996 (Prokaryotes > Bacteria > Betaproteobacteria > Achromobacter)
The steps and any description are KEGG's general ones. This genome's genes are matched to them by orthology.
Class: Genetic Information Processing > Replication and repair

[Genes]
NH44784_059861: Ku domain protein [K10979]
NH44784_059851: ATP-dependent DNA ligase [K01971; EC 6.5.1.1]
